Organism: Bos taurus
Category: Metabolite Pathway / Metabolic
Propagated by homology from SMP0019392

## Description
A triglyceride (TG, triacylglycerol, TAG, or triacylglyceride) is an ester derived from glycerol and three fatty acids. Triglycerides are the main constituents of body fat in humans and other animals, as well as vegetable fat. They are also present in the blood to enable the bidirectional transference of adipose fat and blood glucose from the liver, and are a major component of human skin oils. (Wikipedia) De novo biosynthesis of triglycerides is also known as the phosphatidic acid pathway, and it is mainly associated with the liver and adipose tissue. All membrane-localized enzymes are coloured dark green in the image. First, dihydroxyacetone phosphate (or glycerone phosphate) from glycolysis is used by the cytosolic enzyme glycerol-3-phosphate dehydrogenase [NAD(+)] to synthesize sn-glycerol 3-phosphate. Second, the mitochondrial outer membrane enzyme glycerol-3-phosphate acyltransferase esterifies an acyl-group to the sn-1 position of sn-glycerol 3-phosphate to form 1-acyl-sn-glycerol 3-phosphate (lysophosphatidic acid or LPA). The next three steps are localized to the endoplasmic reticulum membrane. The enzyme 1-acyl-sn-glycerol-3-phosphate acyltransferase converts LPA into phosphatidic acid (1,2-diacyl-sn-glycerol 3-phosphate) by esterifying an acyl-group to the sn-2 position of the glycerol backbone. Next, magnesium-dependent phosphatidate phosphatase catalyzes the conversion of phosphatidic acid into diacylglycerol. Last, the enzyme diacylglycerol O-acyltransferase synthesizes triacylglycerol from diacylglycerol and a fatty acyl-CoA.

## Reactions among these elements
1. Dihydroxyacetone phosphate + NADH => Glycerol 3-phosphate + NAD; enzyme: Glycerol-3-phosphate dehydrogenase [NAD(+)], cytoplasmic (GPD1)
2. Eicosanoyl-CoA + Glycerol 3-phosphate => Coenzyme A + LysoPA(20:0/0:0); enzyme: Glycerol-3-phosphate acyltransferase (GNPAT)
3. LysoPA(20:0/0:0) + Eicosatetraenoyl-CoA => Coenzyme A + PA(20:0/20:4(8Z,11Z,14Z,17Z)); enzyme: 1-Acyl-sn-glycerol-3-phosphate acyltransferase (AGPAT1)
4. PA(20:0/20:4(8Z,11Z,14Z,17Z)) + Water => DG(20:0/20:4(8Z,11Z,14Z,17Z)/0:0) + Phosphate; enzyme: Phosphatidate phosphatase
5. DG(20:0/20:4(8Z,11Z,14Z,17Z)/0:0) + Oleoyl-CoA => TG(20:0/20:4(8Z,11Z,14Z,17Z)/18:1(9Z)) + Coenzyme A; enzyme: Diacylglycerol O-acyltransferase

## Proteins
Glycerol-3-phosphate dehydrogenase [NAD(+)], cytoplasmic (GPD1, Q5EA88)

## Metabolites
Coenzyme A; DG(20:0/20:4(8Z,11Z,14Z,17Z)/0:0); Dihydroxyacetone phosphate; Eicosanoyl-CoA; Eicosatetraenoyl-CoA; Glycerol 3-phosphate; Hydrogen Ion; LysoPA(20:0/0:0); NAD; NADH; Oleoyl-CoA; PA(20:0/20:4(8Z,11Z,14Z,17Z)); Phosphate; TG(20:0/20:4(8Z,11Z,14Z,17Z)/18:1(9Z)); Water

## References
PMID 16305752, PMID 16276094, PMID 11860120, PMID 19393038, PMID 11827942, PMID 12077321

Pathway: De Novo Triacylglycerol Biosynthesis TG(20:0/20:4(8Z,11Z,14Z,17Z)/18:1(9Z)) (SMP0152989)